A KEGG organism pathway
Organism: Pseudomonas putida DLL-E4 (Prokaryotes > Bacteria > other Gammaproteobacteria > Pseudomonas)
Genes are placed on KEGG's reference pathway by orthology. The organism may not use every step.

[Reaction sequence 1 (genes listed for only part of it)]
1) Oxaloacetate + Propanoyl-CoA <=> 2-Methylcitrate. 2-Methylcitrate + CoA <=> Propanoyl-CoA + Oxaloacetate + H2O (R00931, EC 2.3.3.5). Catalysed by 2-methylcitrate synthase: DW66_2168.
2) 2-Methylcitrate => 2-Methyl-trans-aconitate. Reaction R11263. No gene is listed for this step.
3) 2-Methyl-trans-aconitate <=> (Z)-But-2-ene-1,2,3-tricarboxylate (R11264, EC 5.3.3.-). Catalysed by 2-methylaconitate isomerase: DW66_2172.
Alternative to steps 2-3: 2-Methylcitrate => (Z)-But-2-ene-1,2,3-tricarboxylate. 2-Methylcitrate <=> (Z)-But-2-ene-1,2,3-tricarboxylate + H2O (R04424, EC 4.2.1.79). Catalysed by 2-methylcitrate dehydratase: DW66_2173.
4) (Z)-But-2-ene-1,2,3-tricarboxylate <=> (2S,3R)-3-Hydroxybutane-1,2,3-tricarboxylate. (2S,3R)-3-Hydroxybutane-1,2,3-tricarboxylate <=> (Z)-But-2-ene-1,2,3-tricarboxylate + H2O (R04425, EC 4.2.1.99). Catalysed by aconitate hydratase 2 / 2-methylisocitrate dehydratase: DW66_2174, DW66_2650; aconitate hydratase A / 2-methylisocitrate dehydratase: DW66_1968.
5) (2S,3R)-3-Hydroxybutane-1,2,3-tricarboxylate <=> Succinate. (2S,3R)-3-Hydroxybutane-1,2,3-tricarboxylate <=> Pyruvate + Succinate (R00409, EC 4.1.3.30). Catalysed by isocitrate/methylisocitrate lyase: DW66_3958; methylisocitrate lyase: DW66_2166.
6) Succinate => Fumarate. Quinone + Succinate <=> Hydroquinone + Fumarate (R02164, EC 1.3.5.1). Catalysed by succinate dehydrogenase flavoprotein subunit: DW66_4035; succinate dehydrogenase iron-sulfur subunit: DW66_4034; succinate dehydrogenase cytochrome b subunit: DW66_4037; succinate dehydrogenase membrane anchor subunit: DW66_4036.
7) Fumarate => (S)-Malate. (S)-Malate <=> Fumarate + H2O (R01082, EC 4.2.1.2). Catalysed by fumarate hydratase, class I: DW66_4684; fumarate hydratase, class II: DW66_0937, DW66_1685.
8) (S)-Malate => Oxaloacetate. (S)-Malate + NAD+ <=> Oxaloacetate + NADH + H+ (R00342, EC 1.1.1.37). Catalysed by malate dehydrogenase: DW66_0662. Alternatively: (S)-Malate + Quinone <=> Oxaloacetate + Hydroquinone (R00361, EC 1.1.5.4). Catalysed by malate dehydrogenase (quinone): DW66_0770, DW66_0836, DW66_1977, DW66_3257, DW66_4411.

[Further reactions]
Propanoyl-CoA <=> Propenoyl-CoA. Electron-transferring flavoprotein + Propanoyl-CoA <=> Reduced electron-transferring flavoprotein + Propenoyl-CoA (R04432, EC 1.3.8.1). Catalysed by butyryl-CoA dehydrogenase: DW66_2076.
Propenoyl-CoA <=> 3-Hydroxypropionyl-CoA. 3-Hydroxypropionyl-CoA <=> Propenoyl-CoA + H2O (R03045, EC 4.2.1.17). Catalysed by enoyl-CoA hydratase: DW66_2077, DW66_2945; 3-hydroxyacyl-CoA dehydrogenase / enoyl-CoA hydratase / 3-hydroxybutyryl-CoA epimerase / enoyl-CoA isomerase: DW66_1992.
3-Oxopropanoate => Acetyl-CoA. 3-Oxopropanoate + CoA + NAD+ <=> Acetyl-CoA + CO2 + NADH + H+ (R00705, EC 1.2.1.18, 1.2.1.27). Catalysed by malonate-semialdehyde dehydrogenase (acetylating) / methylmalonate-semialdehyde dehydrogenase: DW66_0614, DW66_2666, DW66_4900.
3-Oxopropanoate => Acetyl-CoA. 3-Oxopropanoate + CoA + NADP+ <=> Acetyl-CoA + CO2 + NADPH + H+ (R00706, EC 1.2.1.18). Catalysed by malonate-semialdehyde dehydrogenase (acetylating) / methylmalonate-semialdehyde dehydrogenase: DW66_0614, DW66_2666, DW66_4900.
Propanoyl-CoA <=> Propionyladenylate. Propionyladenylate + CoA <=> AMP + Propanoyl-CoA (R00926, EC 6.2.1.1, 6.2.1.17). Catalysed by acetyl-CoA synthetase: DW66_2073, DW66_4268, DW66_4939; propionyl-CoA synthetase: DW66_2186.
Propionyladenylate <=> Propanoate. ATP + Propanoate <=> Diphosphate + Propionyladenylate (R01354, EC 6.2.1.1, 6.2.1.17). Catalysed by acetyl-CoA synthetase: DW66_2073, DW66_4268, DW66_4939; propionyl-CoA synthetase: DW66_2186.
Propanoyl phosphate <=> Propanoyl-CoA. Propanoyl-CoA + Orthophosphate <=> Propanoyl phosphate + CoA (R00921, EC 2.3.1.8). Catalysed by phosphate acetyltransferase: DW66_0792.
Thiamin diphosphate + 2-Oxobutanoate => 2-(alpha-Hydroxypropyl)thiamine diphosphate. 2-Oxobutanoate + Thiamin diphosphate <=> 2-(alpha-Hydroxypropyl)thiamine diphosphate + CO2 (R10996, EC 1.2.4.4). Catalysed by 2-oxoisovalerate dehydrogenase E1 component subunit alpha: DW66_4238; 2-oxoisovalerate dehydrogenase E1 component subunit beta: DW66_4239.
2-(alpha-Hydroxypropyl)thiamine diphosphate + Enzyme N6-(lipoyl)lysine <=> Enzyme N6-(S-propyldihydrolipoyl)lysine + Thiamin diphosphate (R10997, EC 1.2.4.4). Catalysed by 2-oxoisovalerate dehydrogenase E1 component subunit alpha: DW66_4238; 2-oxoisovalerate dehydrogenase E1 component subunit beta: DW66_4239.
Enzyme N6-(S-propyldihydrolipoyl)lysine => Enzyme N6-(dihydrolipoyl)lysine + Propanoyl-CoA. Propanoyl-CoA + Enzyme N6-(dihydrolipoyl)lysine <=> CoA + Enzyme N6-(S-propyldihydrolipoyl)lysine (R10998, EC 2.3.1.168). Catalysed by 2-oxoisovalerate dehydrogenase E2 component (dihydrolipoyl transacylase): DW66_4240.
Enzyme N6-(dihydrolipoyl)lysine => Enzyme N6-(lipoyl)lysine. Enzyme N6-(dihydrolipoyl)lysine + NAD+ <=> Enzyme N6-(lipoyl)lysine + NADH + H+ (R07618, EC 1.8.1.4). Catalysed by dihydrolipoyl dehydrogenase: DW66_4031, DW66_4241, DW66_5788.
Propenoyl-CoA => Propanoyl-CoA. Propanoyl-CoA + NADP+ <=> Propenoyl-CoA + NADPH + H+ (R00919, EC 1.3.1.-). Catalysed by acrylyl-CoA reductase (NADPH): DW66_2653.
3-Oxopropanoate <=> beta-Alanine. L-Alanine + 3-Oxopropanoate <=> Pyruvate + beta-Alanine (R00907, EC 2.6.1.18). Catalysed by beta-alanine--pyruvate transaminase: DW66_0613, DW66_2665.
Acetyl-CoA => Malonyl-CoA. ATP + Acetyl-CoA + HCO3- <=> ADP + Orthophosphate + Malonyl-CoA (R00742, EC 6.4.1.2). Catalysed by acetyl-CoA carboxylase, biotin carboxylase subunit: DW66_0573; acetyl-CoA carboxylase carboxyl transferase subunit alpha: DW66_1153, DW66_1487; acetyl-CoA carboxylase carboxyl transferase subunit beta: DW66_1872; acetyl-CoA carboxylase biotin carboxyl carrier protein: DW66_0574.
(S)-Methylmalonate semialdehyde => Propanoyl-CoA. (S)-Methylmalonate semialdehyde + CoA + NAD+ <=> Propanoyl-CoA + CO2 + NADH + H+ (R00935, EC 1.2.1.27). Catalysed by malonate-semialdehyde dehydrogenase (acetylating) / methylmalonate-semialdehyde dehydrogenase: DW66_0614, DW66_2666, DW66_4900.
Succinate <=> Succinyl-CoA. ATP + Succinate + CoA <=> ADP + Orthophosphate + Succinyl-CoA (R00405, EC 6.2.1.5). Catalysed by succinyl-CoA synthetase alpha subunit: DW66_4029; succinyl-CoA synthetase beta subunit: DW66_4030.
Hydroxyacetone => Propane-1,2-diol. Propane-1,2-diol + NAD+ <=> Hydroxyacetone + NADH + H+ (R10717, EC 1.1.1.6). Catalysed by glycerol dehydrogenase: DW66_2496, DW66_2499.
(S)-Lactaldehyde <=> Methylglyoxal. (S)-Lactaldehyde + NAD+ <=> Methylglyoxal + NADH + H+ (R10715, EC 1.1.1.6). Catalysed by glycerol dehydrogenase: DW66_2496, DW66_2499.

Name of this pathway: Propanoate metabolism - Pseudomonas putida DLL-E4
KEGG pathway ppud00640
Class: Metabolism > Carbohydrate metabolism

[Modules complete in this genome]
Methylcitrate cycle (M00982)
